bin52_SPAdes_re-assembly_contigs.fa_assembly.RAST.mdl (vicru93/Community-scale-metabolic-modelling-in-AD), a genome-scale metabolic model of an organism or community that the file does not name: subsystems with one or two reactions
The model file names no subsystems; reactions are grouped by the subsystem or pathway that their identifiers have in BiGG, VMH, KEGG or MetaCyc, so a group may be only a fragment of its pathway.

Benzoate degradation
1. (S)-3-Hydroxybutanoyl-CoA:NADP+ oxidoreductase, EC 1.1.1.157
   NADPH + H+ + Acetoacetyl-CoA -> NADP + (S)-3-Hydroxybutyryl-CoA  (cytosol)
   Genes: bin52_SPAdes_re-assembly_contigs.fa_assembly.RAST.CDS.1065

Amino Acid Metabolism
1. aminopeptidase, EC 3.4.13.18
   H2O + gly-asp-L <-> Glycine + L-Aspartate  (cytosol)
   Genes: bin52_SPAdes_re-assembly_contigs.fa_assembly.RAST.CDS.278 and bin52_SPAdes_re-assembly_contigs.fa_assembly.RAST.CDS.278_mRNA
2. methionyl aminopeptidase
   H2O + gly-glu-L <-> L-Glutamate + Glycine  (cytosol)
   Genes: bin52_SPAdes_re-assembly_contigs.fa_assembly.RAST.CDS.278 and bin52_SPAdes_re-assembly_contigs.fa_assembly.RAST.CDS.278_mRNA

Murein Recycling
1. murein D,D-endopeptidase (murein4px4p) (periplasm)
   H2O + two disacharide linked murein units, tetrapeptide corsslinked tetrapeptide (A2pm->D-ala) (middle of chain) <-> two linked disacharide tetrapeptide murein units (uncrosslinked, middle of chain)  (cytosol)
   Genes: bin52_SPAdes_re-assembly_contigs.fa_assembly.RAST.CDS.1044 and bin52_SPAdes_re-assembly_contigs.fa_assembly.RAST.CDS.1044_mRNA and bin52_SPAdes_re-assembly_contigs.fa_assembly.RAST.CDS.1166 and bin52_SPAdes_re-assembly_contigs.fa_assembly.RAST.CDS.1166_mRNA
2. murein D,D-endopeptidase (murein4px4px4p) (periplasm)
   H2O + three disacharide linked murein units (tetrapeptide crosslinked tetrapeptide (A2pm->D-ala) & tetrapeptide corsslinked tetrapeptide (A2pm->D-ala)) (middle of chain) <-> three disacharide linked murein units (tetrapeptide crosslinked tetrapeptide (A2pm->D-ala), one uncrosslinked tetrapaptide) (middle of chain)  (cytosol)
   Genes: bin52_SPAdes_re-assembly_contigs.fa_assembly.RAST.CDS.1044 and bin52_SPAdes_re-assembly_contigs.fa_assembly.RAST.CDS.1044_mRNA and bin52_SPAdes_re-assembly_contigs.fa_assembly.RAST.CDS.1166 and bin52_SPAdes_re-assembly_contigs.fa_assembly.RAST.CDS.1166_mRNA

D-arabinose degradation II
1. D-arabinose aldose-ketose-isomerase, EC 5.3.1.3
   D-Arabinose <-> D-Ribulose  (cytosol)
   Genes: bin52_SPAdes_re-assembly_contigs.fa_assembly.RAST.CDS.1497

Cysteine Metabolism
1. O3-acetyl-L-serine:thiosulfate 2-amino-2-carboxyethyltransferase (reducing, L-cysteine-forming), EC 2.5.1.49, 2.5.1.47
   H2S2O3 + O-Acetyl-L-serine + trdrd -> Acetate + H+ + Sulfite + L-Cysteine + trdox  (cytosol)
   Genes: bin52_SPAdes_re-assembly_contigs.fa_assembly.RAST.CDS.946_mRNA and bin52_SPAdes_re-assembly_contigs.fa_assembly.RAST.CDS.1582_mRNA and bin52_SPAdes_re-assembly_contigs.fa_assembly.RAST.CDS.1582 and bin52_SPAdes_re-assembly_contigs.fa_assembly.RAST.CDS.1557_mRNA and bin52_SPAdes_re-assembly_contigs.fa_assembly.RAST.CDS.1557 and bin52_SPAdes_re-assembly_contigs.fa_assembly.RAST.CDS.946
2. Adenosine 3',5'-bisphosphate 3'-phosphohydrolase, EC 3.1.3.7
   H2O + Adenosine 3-5-bisphosphate -> Phosphate + AMP  (cytosol)

Taurine and hypotaurine metabolism
1. ATP:acetate phosphotransferase, EC 2.7.2.1, 2.7.2.15
   ATP + Acetate <-> ADP + Acetylphosphate  (cytosol)
   Genes: bin52_SPAdes_re-assembly_contigs.fa_assembly.RAST.CDS.731_mRNA and bin52_SPAdes_re-assembly_contigs.fa_assembly.RAST.CDS.218_mRNA and bin52_SPAdes_re-assembly_contigs.fa_assembly.RAST.CDS.731 and bin52_SPAdes_re-assembly_contigs.fa_assembly.RAST.CDS.218
2. acetyl-CoA:phosphate acetyltransferase, EC 2.3.1.8
   Phosphate + Acetyl-CoA <-> CoA + Acetylphosphate  (cytosol)
   Genes: bin52_SPAdes_re-assembly_contigs.fa_assembly.RAST.CDS.730_mRNA and bin52_SPAdes_re-assembly_contigs.fa_assembly.RAST.CDS.730

Selenoamino acid metabolism
1. ATP:L-selenomethione S-adenosyltransferase, EC 2.5.1.6
   H2O + ATP + Selenomethionine -> Phosphate + PPi + H+ + Se-Adenosylselenomethionine  (cytosol)
   Genes: bin52_SPAdes_re-assembly_contigs.fa_assembly.RAST.CDS.440 and bin52_SPAdes_re-assembly_contigs.fa_assembly.RAST.CDS.440_mRNA

Cyanoamino acid metabolism
1. (5-Glutamyl)-peptide:amino-acid 5-glutamyltransferase, EC 2.3.2.2
   L-Glutamate + L-3-Cyanoalanine <-> H2O + gamma-Glutamyl-beta-cyanoalanine  (cytosol)
   Genes: bin52_SPAdes_re-assembly_contigs.fa_assembly.RAST.CDS.1719

Riboflavin metabolism
1. ATP:riboflavin 5'-phosphotransferase, EC 2.7.1.26
   ATP + Riboflavin <-> ADP + FMN + H+  (cytosol)
   Genes: bin52_SPAdes_re-assembly_contigs.fa_assembly.RAST.CDS.159
2. ATP:FMN adenylyltransferase, EC 2.7.7.2
   ATP + FMN -> PPi + FAD  (cytosol)
   Genes: bin52_SPAdes_re-assembly_contigs.fa_assembly.RAST.CDS.159

Carbon fixation in photosynthetic organisms
1. Sedoheptulose 1,7-bisphosphate D-glyceraldehyde-3-phosphate-lyase, EC 4.1.2.13, 4.1.2.-
   Sedoheptulose 1,7-bisphosphate <-> Glycerone-phosphate + D-Erythrose4-phosphate  (cytosol)
   Genes: bin52_SPAdes_re-assembly_contigs.fa_assembly.RAST.CDS.105_mRNA and bin52_SPAdes_re-assembly_contigs.fa_assembly.RAST.CDS.105
2. D-Fructose 6-phosphate:D-glyceraldehyde-3-phosphate glycolaldehyde transferase, EC 2.2.1.1
   D-fructose-6-phosphate + Glyceraldehyde3-phosphate <-> D-Xylulose5-phosphate + D-Erythrose4-phosphate  (cytosol)
   Genes: bin52_SPAdes_re-assembly_contigs.fa_assembly.RAST.CDS.263_mRNA and bin52_SPAdes_re-assembly_contigs.fa_assembly.RAST.CDS.263

Purine and Pyrimidine Biosynthesis
1. guanylate kinase (GMP:dATP)
   H+ + dATP + GMP <-> GDP + dADP  (cytosol)
   Genes: bin52_SPAdes_re-assembly_contigs.fa_assembly.RAST.CDS.1783 and bin52_SPAdes_re-assembly_contigs.fa_assembly.RAST.CDS.1783_mRNA

Lipoic acid metabolism
1. ATP:lipoate adenylyltransferase, EC 2.7.7.63
   ATP + Lipoate -> PPi + Lipoyl-AMP  (cytosol)
   Genes: bin52_SPAdes_re-assembly_contigs.fa_assembly.RAST.CDS.1298 and bin52_SPAdes_re-assembly_contigs.fa_assembly.RAST.CDS.1298_mRNA
2. ATP:lipoate adenylyltransferase, EC 2.7.7.63
   ATP + (R)-Lipoic acid -> PPi + Lipoyl-AMP  (cytosol)
   Genes: bin52_SPAdes_re-assembly_contigs.fa_assembly.RAST.CDS.1298 and bin52_SPAdes_re-assembly_contigs.fa_assembly.RAST.CDS.1298_mRNA

Murein Biosynthesis
1. murein D,D-carboxypeptidase (murein5p4p) (periplasm), EC 3.4.16.4
   H2O + two linked disacharide pentapeptide and tetrapeptide murein units (uncrosslinked, middle of chain) <-> D-Alanine + two linked disacharide tetrapeptide murein units (uncrosslinked, middle of chain)  (cytosol)
   Genes: bin52_SPAdes_re-assembly_contigs.fa_assembly.RAST.CDS.1044 and bin52_SPAdes_re-assembly_contigs.fa_assembly.RAST.CDS.1044_mRNA and bin52_SPAdes_re-assembly_contigs.fa_assembly.RAST.CDS.1166 and bin52_SPAdes_re-assembly_contigs.fa_assembly.RAST.CDS.1166_mRNA
2. murein D,D-carboxypeptidase (murein5px4p) (periplasm), EC 3.4.16.4
   H2O + two disacharide linked murein units, pentapeptide crosslinked tetrapeptide (A2pm->D-ala) (middle of chain) <-> D-Alanine + two disacharide linked murein units, tetrapeptide corsslinked tetrapeptide (A2pm->D-ala) (middle of chain)  (cytosol)
   Genes: bin52_SPAdes_re-assembly_contigs.fa_assembly.RAST.CDS.1044 and bin52_SPAdes_re-assembly_contigs.fa_assembly.RAST.CDS.1044_mRNA and bin52_SPAdes_re-assembly_contigs.fa_assembly.RAST.CDS.1166 and bin52_SPAdes_re-assembly_contigs.fa_assembly.RAST.CDS.1166_mRNA

superoxide radicals degradation
1. Superoxide:superoxide oxidoreductase, EC 1.15.1.1
   O2 + H2O2 -> 2 H+ + 2 O2-  (cytosol)
   Genes: bin52_SPAdes_re-assembly_contigs.fa_assembly.RAST.CDS.1580 and bin52_SPAdes_re-assembly_contigs.fa_assembly.RAST.CDS.1580_mRNA

C5-Branched dibasic acid metabolism
1. L-threo-3-Methylaspartate ammonia-lyase, EC 4.3.1.2
   L-threo-3-Methylaspartate <-> NH3 + Mesaconate  (cytosol)
   Genes: bin52_SPAdes_re-assembly_contigs.fa_assembly.RAST.CDS.554 and bin52_SPAdes_re-assembly_contigs.fa_assembly.RAST.CDS.554_mRNA
2. L-threo-3-Methylaspartate carboxy-aminomethylmutase, EC 5.4.99.1
   L-threo-3-Methylaspartate <-> L-Glutamate  (cytosol)
   Genes: bin52_SPAdes_re-assembly_contigs.fa_assembly.RAST.CDS.555_mRNA and bin52_SPAdes_re-assembly_contigs.fa_assembly.RAST.CDS.555

Respiration
1. polyphosphate kinase, EC 2.7.4.1
   ATP + Phosphate <-> ADP + PPi  (cytosol)
   Genes: bin52_SPAdes_re-assembly_contigs.fa_assembly.RAST.CDS.580_mRNA and bin52_SPAdes_re-assembly_contigs.fa_assembly.RAST.CDS.580
2. polyphosphate kinase, EC 2.7.4.1
   ATP + PPi + H+ <-> ADP + Triphosphate  (cytosol)
   Genes: bin52_SPAdes_re-assembly_contigs.fa_assembly.RAST.CDS.580_mRNA and bin52_SPAdes_re-assembly_contigs.fa_assembly.RAST.CDS.580

Oxidoreduction of electron transfer metabolites
1. NADH dehydrogenase (ubiquinone-8 & 3.5 protons), EC 1.6.5.3
   NADH [cytosol] + 4.5 H+ [cytosol] + Ubiquinone-8 [cytosol] -> NAD [cytosol] + 3.5 H+ [extracellular space] + Ubiquinol-8 [cytosol]
   Genes: bin52_SPAdes_re-assembly_contigs.fa_assembly.RAST.CDS.305 and bin52_SPAdes_re-assembly_contigs.fa_assembly.RAST.CDS.305_mRNA and bin52_SPAdes_re-assembly_contigs.fa_assembly.RAST.CDS.1188_mRNA and bin52_SPAdes_re-assembly_contigs.fa_assembly.RAST.CDS.1188

rubber biosynthesis
1. Farnesyl diphosphate:Isopentenyl diphosphate farnesyl cistransferase, EC 2.5.1.-
   Isopentenyldiphosphate + Farnesyldiphosphate -> PPi + H+ + trans,trans,cis-Geranylgeranyl diphosphate  (cytosol)
   Genes: bin52_SPAdes_re-assembly_contigs.fa_assembly.RAST.CDS.415_mRNA and bin52_SPAdes_re-assembly_contigs.fa_assembly.RAST.CDS.415

Tryptophan metabolism
1. L-tryptophan indole-lyase (deaminating; pyruvate-forming), EC 4.1.99.1
   H2O + L-Tryptophan -> NH3 + Pyruvate + indol  (cytosol)
   Genes: bin52_SPAdes_re-assembly_contigs.fa_assembly.RAST.CDS.872 and bin52_SPAdes_re-assembly_contigs.fa_assembly.RAST.CDS.1287_mRNA and bin52_SPAdes_re-assembly_contigs.fa_assembly.RAST.CDS.872_mRNA and bin52_SPAdes_re-assembly_contigs.fa_assembly.RAST.CDS.1287
2. rxn02989
   2-Amino-3-carboxymuconate semialdehyde -> H2O + Quinolinate  (cytosol)

Fatty acid activation
1. fatty-acid--CoA ligase (hexadecenoate), peroxisomal
   ATP + CoA + hexadecenoate -> PPi + AMP + Hexadecenoyl-CoA  (cytosol)
   Genes: bin52_SPAdes_re-assembly_contigs.fa_assembly.RAST.CDS.1048 and bin52_SPAdes_re-assembly_contigs.fa_assembly.RAST.CDS.915_mRNA and bin52_SPAdes_re-assembly_contigs.fa_assembly.RAST.CDS.1666 and bin52_SPAdes_re-assembly_contigs.fa_assembly.RAST.CDS.1666_mRNA and bin52_SPAdes_re-assembly_contigs.fa_assembly.RAST.CDS.1062_mRNA and bin52_SPAdes_re-assembly_contigs.fa_assembly.RAST.CDS.1048_mRNA and bin52_SPAdes_re-assembly_contigs.fa_assembly.RAST.CDS.1062 and bin52_SPAdes_re-assembly_contigs.fa_assembly.RAST.CDS.915
2. fatty-acid--CoA ligase (octadecenoate)
   ATP + CoA + octadecenoate -> PPi + AMP + Octadecenoyl-CoA  (cytosol)
   Genes: bin52_SPAdes_re-assembly_contigs.fa_assembly.RAST.CDS.1048 and bin52_SPAdes_re-assembly_contigs.fa_assembly.RAST.CDS.915_mRNA and bin52_SPAdes_re-assembly_contigs.fa_assembly.RAST.CDS.1666 and bin52_SPAdes_re-assembly_contigs.fa_assembly.RAST.CDS.1666_mRNA and bin52_SPAdes_re-assembly_contigs.fa_assembly.RAST.CDS.1062_mRNA and bin52_SPAdes_re-assembly_contigs.fa_assembly.RAST.CDS.1048_mRNA and bin52_SPAdes_re-assembly_contigs.fa_assembly.RAST.CDS.1062 and bin52_SPAdes_re-assembly_contigs.fa_assembly.RAST.CDS.915

Phenylalanine metabolism
1. (S)-3-hydroxyacyl-CoA:NAD+ oxidoreductase, EC 1.1.1.157, 1.1.1.35
   NAD + 4 H+ + (3S)-3-Hydroxyadipyl-CoA <-> NADH + 3-Oxoadipyl-CoA  (cytosol)
   Genes: bin52_SPAdes_re-assembly_contigs.fa_assembly.RAST.CDS.1065
2. L-Phenylalanine:2-oxoglutarate aminotransferase, EC 2.6.1.9, 2.6.1.57, 2.6.1.58, 2.6.1.1, 2.6.1.5
   2-Oxoglutarate + L-Phenylalanine <-> L-Glutamate + Phenylpyruvate  (cytosol)
   Genes: bin52_SPAdes_re-assembly_contigs.fa_assembly.RAST.CDS.969_mRNA and bin52_SPAdes_re-assembly_contigs.fa_assembly.RAST.CDS.969 and bin52_SPAdes_re-assembly_contigs.fa_assembly.RAST.CDS.221 and bin52_SPAdes_re-assembly_contigs.fa_assembly.RAST.CDS.221_mRNA

D-Alanine metabolism
1. alanine racemase, EC 5.1.1.1
   L-Alanine <-> D-Alanine  (cytosol)
   Genes: (bin52_SPAdes_re-assembly_contigs.fa_assembly.RAST.CDS.1217_mRNA and bin52_SPAdes_re-assembly_contigs.fa_assembly.RAST.CDS.1217) or (bin52_SPAdes_re-assembly_contigs.fa_assembly.RAST.CDS.430 and bin52_SPAdes_re-assembly_contigs.fa_assembly.RAST.CDS.430_mRNA)
2. D-AlanineD-Alanine ligase (ADP-forming), EC 6.3.2.4
   ATP + 2 D-Alanine -> ADP + Phosphate + H+ + Ala-Ala  (cytosol)
   Genes: bin52_SPAdes_re-assembly_contigs.fa_assembly.RAST.CDS.1334 and bin52_SPAdes_re-assembly_contigs.fa_assembly.RAST.CDS.1334_mRNA

Thiamine metabolism
1. ATP:thiamine diphosphotransferase, EC 2.7.6.2
   ATP + Thiamin -> AMP + TPP + H+  (cytosol)
   Genes: bin52_SPAdes_re-assembly_contigs.fa_assembly.RAST.CDS.791_mRNA and bin52_SPAdes_re-assembly_contigs.fa_assembly.RAST.CDS.791
2. 1-Deoxy-D-xylulose-5-phosphate pyruvate-lyase (carboxylating), EC 2.2.1.7
   Pyruvate + H+ + Glyceraldehyde3-phosphate -> CO2 + 1-deoxy-D-xylulose5-phosphate  (cytosol)
   Genes: bin52_SPAdes_re-assembly_contigs.fa_assembly.RAST.CDS.521_mRNA and bin52_SPAdes_re-assembly_contigs.fa_assembly.RAST.CDS.521

Citrate cycle (TCA cycle)
1. (S)-malate hydro-lyase (fumarate-forming), EC 4.2.1.2
   L-Malate <-> H2O + Fumarate  (cytosol)
   Genes: bin52_SPAdes_re-assembly_contigs.fa_assembly.RAST.CDS.761 or bin52_SPAdes_re-assembly_contigs.fa_assembly.RAST.CDS.760
2. 2-oxoglutarate:ferredoxin oxidoreductase (decarboxylating), EC 1.2.7.3
   CoA + 2-Oxoglutarate + 2 Oxidizedferredoxin -> CO2 + H+ + Succinyl-CoA + 2 Reducedferredoxin  (cytosol)
   Genes: bin52_SPAdes_re-assembly_contigs.fa_assembly.RAST.CDS.211 and bin52_SPAdes_re-assembly_contigs.fa_assembly.RAST.CDS.208 and bin52_SPAdes_re-assembly_contigs.fa_assembly.RAST.CDS.210 and bin52_SPAdes_re-assembly_contigs.fa_assembly.RAST.CDS.209

acetoin degradation
1. acetyl-CoA:acetoin O-acetyltransferase, EC 2.3.1.190
   NAD + CoA + ACTN <-> NADH + Acetyl-CoA + H+ + Acetaldehyde  (cytosol)
   Genes: bin52_SPAdes_re-assembly_contigs.fa_assembly.RAST.CDS.644 and bin52_SPAdes_re-assembly_contigs.fa_assembly.RAST.CDS.1803

Sulfur metabolism
1. adenosine 3',5'-bisphosphate,sulfite:oxidized-thioredoxin oxidoreductase (3'-phosphoadenosine-5'-phosphosulfate -forming), EC 1.8.4.8
   3-phosphoadenylylsulfate + trdrd -> Adenosine 3-5-bisphosphate + H+ + Sulfite + trdox  (cytosol)
   Genes: bin52_SPAdes_re-assembly_contigs.fa_assembly.RAST.CDS.1289

aerobic respiration I (cytochrome c)
1. fumarate reductase complex (i.e. FRD, involved in anaerobic respiration, repressed in aerobic respiration), EC 1.3.5.1, 1.3.99.1
   Succinate + Ubiquinone-8 -> Fumarate + Ubiquinol-8  (cytosol)
   Genes: bin52_SPAdes_re-assembly_contigs.fa_assembly.RAST.CDS.1822 and bin52_SPAdes_re-assembly_contigs.fa_assembly.RAST.CDS.1822_mRNA

Selenocompound metabolism
1. ATP:selenide, water phosphotransferase, EC 2.7.9.3
   H2O + ATP + Selenide -> Phosphate + AMP + 2 H+ + Selenophosphate  (cytosol)
   Genes: bin52_SPAdes_re-assembly_contigs.fa_assembly.RAST.CDS.881

Glycerolipid metabolism
1. ATP:glycerol 3-phosphotransferase, EC 2.7.1.30
   ATP + Glycerol -> ADP + H+ + Glycerol-3-phosphate  (cytosol)
   Genes: bin52_SPAdes_re-assembly_contigs.fa_assembly.RAST.CDS.972 and bin52_SPAdes_re-assembly_contigs.fa_assembly.RAST.CDS.972_mRNA

Inositol phosphate metabolism
1. 2,4,6/3,5-Pentahydroxycyclohexanone hydro-lyase, EC 4.2.1.44
   2-Inosose -> H2O + DKDI  (cytosol)
   Genes: bin52_SPAdes_re-assembly_contigs.fa_assembly.RAST.CDS.1454_mRNA and bin52_SPAdes_re-assembly_contigs.fa_assembly.RAST.CDS.1454

long-chain fatty acid activation
1. acyl-coenzyme A ligase, EC 6.2.1.3
   ATP + CoA + ocdca -> PPi + AMP + H+ + strcoa  (cytosol)
   Genes: bin52_SPAdes_re-assembly_contigs.fa_assembly.RAST.CDS.1048 and bin52_SPAdes_re-assembly_contigs.fa_assembly.RAST.CDS.915_mRNA and bin52_SPAdes_re-assembly_contigs.fa_assembly.RAST.CDS.1666 and bin52_SPAdes_re-assembly_contigs.fa_assembly.RAST.CDS.1666_mRNA and bin52_SPAdes_re-assembly_contigs.fa_assembly.RAST.CDS.1062_mRNA and bin52_SPAdes_re-assembly_contigs.fa_assembly.RAST.CDS.1048_mRNA and bin52_SPAdes_re-assembly_contigs.fa_assembly.RAST.CDS.1062 and bin52_SPAdes_re-assembly_contigs.fa_assembly.RAST.CDS.915
2. acyl-coenzyme A ligase, EC 6.2.1.3
   ATP + CoA + Myristic acid -> PPi + AMP + H+ + Myristoyl-CoA  (cytosol)
   Genes: bin52_SPAdes_re-assembly_contigs.fa_assembly.RAST.CDS.1048 and bin52_SPAdes_re-assembly_contigs.fa_assembly.RAST.CDS.915_mRNA and bin52_SPAdes_re-assembly_contigs.fa_assembly.RAST.CDS.1666 and bin52_SPAdes_re-assembly_contigs.fa_assembly.RAST.CDS.1666_mRNA and bin52_SPAdes_re-assembly_contigs.fa_assembly.RAST.CDS.1062_mRNA and bin52_SPAdes_re-assembly_contigs.fa_assembly.RAST.CDS.1048_mRNA and bin52_SPAdes_re-assembly_contigs.fa_assembly.RAST.CDS.1062 and bin52_SPAdes_re-assembly_contigs.fa_assembly.RAST.CDS.915

Carbon fixation pathways in prokaryotes
1. Succinate:(acceptor) oxidoreductase, EC 1.3.99.1
   FAD + Succinate + H+ -> Fumarate + FADH2  (cytosol)
   Genes: bin52_SPAdes_re-assembly_contigs.fa_assembly.RAST.CDS.1822 and bin52_SPAdes_re-assembly_contigs.fa_assembly.RAST.CDS.1822_mRNA

Nucleotide Metabolism
1. adenylate kinase (Inorganic triphosphate)
   AMP + Triphosphate <-> ADP + PPi  (cytosol)
   Genes: bin52_SPAdes_re-assembly_contigs.fa_assembly.RAST.CDS.279 and bin52_SPAdes_re-assembly_contigs.fa_assembly.RAST.CDS.279_mRNA

Cofactor and Prosthetic Group Metabolism
1. hydrogen peroxide reductase (thioredoxin), EC 1.11.1.-
   H2O2 + trdrd -> 2 H2O + trdox  (cytosol)
   Genes: bin52_SPAdes_re-assembly_contigs.fa_assembly.RAST.CDS.1000_mRNA and bin52_SPAdes_re-assembly_contigs.fa_assembly.RAST.CDS.1000

sedoheptulose bisphosphate bypass
1. ATP:Sedoheptulose 7-phosphate 1-phosphotransferase, EC 2.7.1.11
   ATP + Sedoheptulose7-phosphate -> ADP + H+ + Sedoheptulose 1,7-bisphosphate  (cytosol)
   Genes: bin52_SPAdes_re-assembly_contigs.fa_assembly.RAST.CDS.1470_mRNA and bin52_SPAdes_re-assembly_contigs.fa_assembly.RAST.CDS.1470 and bin52_SPAdes_re-assembly_contigs.fa_assembly.RAST.CDS.582 and bin52_SPAdes_re-assembly_contigs.fa_assembly.RAST.CDS.582_mRNA and bin52_SPAdes_re-assembly_contigs.fa_assembly.RAST.CDS.1098_mRNA and bin52_SPAdes_re-assembly_contigs.fa_assembly.RAST.CDS.1098

pentose phosphate pathway (oxidative branch) I
1. D-glucose-6-phosphate:NADP+ 1-oxidoreductase, EC 1.1.1.49, 1.1.1.363
   NADP + D-glucose-6-phosphate -> NADPH + H+ + 6-phospho-D-glucono-1-5-lactone  (cytosol)
   Genes: bin52_SPAdes_re-assembly_contigs.fa_assembly.RAST.CDS.1742_mRNA and bin52_SPAdes_re-assembly_contigs.fa_assembly.RAST.CDS.1742

Nucleotide Salvage Pathway
1. Nucleoside triphosphate pyrophosphorylase (dttp), EC 3.6.1.-
   H2O + TTP -> PPi + 2 H+ + dTMP  (cytosol)
   Genes: bin52_SPAdes_re-assembly_contigs.fa_assembly.RAST.CDS.818 and bin52_SPAdes_re-assembly_contigs.fa_assembly.RAST.CDS.818_mRNA
2. ATP aminohydrolase, EC 3.5.4.18
   H2O + ATP + H+ -> NH3 + ITP  (cytosol)

Sphingolipid metabolism
1. Palmitoyl-CoA:L-serine C-palmitoyltransferase (decarboxylating), EC 2.3.1.50
   L-Serine + H+ + Palmitoyl-CoA -> CoA + CO2 + 3-Dehydrosphinganine  (cytosol)
   Genes: bin52_SPAdes_re-assembly_contigs.fa_assembly.RAST.CDS.1627_mRNA and bin52_SPAdes_re-assembly_contigs.fa_assembly.RAST.CDS.1627

pyruvate fermentation to acetate and lactate I
1. pyruvate:NAD+ 2-oxidoreductase (CoA-acetylating), EC 1.2.1.-, 1.8.1.4, 2.3.1.12, 1.2.4.1
   NAD + CoA + Pyruvate <-> NADH + CO2 + Acetyl-CoA  (cytosol)
   Genes: bin52_SPAdes_re-assembly_contigs.fa_assembly.RAST.CDS.1128 and bin52_SPAdes_re-assembly_contigs.fa_assembly.RAST.CDS.780_mRNA and bin52_SPAdes_re-assembly_contigs.fa_assembly.RAST.CDS.858_mRNA and bin52_SPAdes_re-assembly_contigs.fa_assembly.RAST.CDS.1128_mRNA and bin52_SPAdes_re-assembly_contigs.fa_assembly.RAST.CDS.780 and bin52_SPAdes_re-assembly_contigs.fa_assembly.RAST.CDS.858 and bin52_SPAdes_re-assembly_contigs.fa_assembly.RAST.CDS.779 and bin52_SPAdes_re-assembly_contigs.fa_assembly.RAST.CDS.859 and bin52_SPAdes_re-assembly_contigs.fa_assembly.RAST.CDS.859_mRNA and bin52_SPAdes_re-assembly_contigs.fa_assembly.RAST.CDS.779_mRNA

S-methyl-5'-thioadenosine degradation III
1. S-methyl-5'-thioadenosine amidohydrolase, EC 3.5.4.31
   H2O + H+ + 5-Methylthioadenosine <-> NH3 + 5'-Deoxy-5'-methylthioinosine  (cytosol)
   Genes: bin52_SPAdes_re-assembly_contigs.fa_assembly.RAST.CDS.1269 or (bin52_SPAdes_re-assembly_contigs.fa_assembly.RAST.CDS.1269 and bin52_SPAdes_re-assembly_contigs.fa_assembly.RAST.CDS.1429)

bis(tungstenpterin) cofactor biosynthesis
1. tungstate transport via ABC system (periplasm), EC 7.3.2.g
   H2O [cytosol] + ATP [cytosol] + tungstate [extracellular space] -> ADP [cytosol] + Phosphate [cytosol] + H+ [cytosol] + tungstate [cytosol]
   Genes: bin52_SPAdes_re-assembly_contigs.fa_assembly.RAST.CDS.710_mRNA and bin52_SPAdes_re-assembly_contigs.fa_assembly.RAST.CDS.711_mRNA and bin52_SPAdes_re-assembly_contigs.fa_assembly.RAST.CDS.710 and bin52_SPAdes_re-assembly_contigs.fa_assembly.RAST.CDS.711

Oxidative Phosphorylation
1. NAD(P) transhydrogenase (periplasm), EC 1.6.1.1
   NADH [cytosol] + NADP [cytosol] + 2 H+ [extracellular space] -> NAD [cytosol] + NADPH [cytosol] + 2 H+ [cytosol]
   Genes: bin52_SPAdes_re-assembly_contigs.fa_assembly.RAST.CDS.401_mRNA and bin52_SPAdes_re-assembly_contigs.fa_assembly.RAST.CDS.400_mRNA and bin52_SPAdes_re-assembly_contigs.fa_assembly.RAST.CDS.402 and bin52_SPAdes_re-assembly_contigs.fa_assembly.RAST.CDS.400 and bin52_SPAdes_re-assembly_contigs.fa_assembly.RAST.CDS.402_mRNA and bin52_SPAdes_re-assembly_contigs.fa_assembly.RAST.CDS.401

ARG transport
1. arginine/ornithine antiporter (periplasm)
   L-Arginine [extracellular space] + Ornithine [cytosol] <-> L-Arginine [cytosol] + Ornithine [extracellular space]
   Genes: bin52_SPAdes_re-assembly_contigs.fa_assembly.RAST.CDS.1179 and bin52_SPAdes_re-assembly_contigs.fa_assembly.RAST.CDS.1179_mRNA

methylerythritol phosphate pathway I
1. [c0], EC 1.17.7.3
   H2O + 1-Hydroxy-2-methyl-2-butenyl 4-diphosphate + Oxidized-flavodoxins <-> 2 H+ + 2-C-methyl-D-erythritol2-4-cyclodiphosphate + Reduced-flavodoxins  (cytosol)
   Genes: bin52_SPAdes_re-assembly_contigs.fa_assembly.RAST.CDS.1792 and bin52_SPAdes_re-assembly_contigs.fa_assembly.RAST.CDS.1119 and bin52_SPAdes_re-assembly_contigs.fa_assembly.RAST.CDS.1119_mRNA and bin52_SPAdes_re-assembly_contigs.fa_assembly.RAST.CDS.1792_mRNA

superpathway of fucose and rhamnose degradation
1. RXN0-5298, EC 5.1.3.29, 5.1.3.-
   6-deoxy-alpha-L-galactopyranose <-> 6-deoxy-beta-L-galactopyranose  (cytosol)
   Genes: bin52_SPAdes_re-assembly_contigs.fa_assembly.RAST.CDS.1821_mRNA and bin52_SPAdes_re-assembly_contigs.fa_assembly.RAST.CDS.1821

thioredoxin pathway
1. NADPH-thioredoxin reductase, EC 1.8.1.9
   NADP + Red-Thioredoxin <-> NADPH + H+ + Ox-Thioredoxin  (cytosol)
   Genes: bin52_SPAdes_re-assembly_contigs.fa_assembly.RAST.CDS.1752 and bin52_SPAdes_re-assembly_contigs.fa_assembly.RAST.CDS.405 and bin52_SPAdes_re-assembly_contigs.fa_assembly.RAST.CDS.405_mRNA and bin52_SPAdes_re-assembly_contigs.fa_assembly.RAST.CDS.1752_mRNA

glycogen degradation I
1. maltodextrin phosphorylase, EC 2.4.1.1
   Phosphate + Maltotetraose <-> Glucose-1-phosphate + Amylotriose  (cytosol)
   Genes: bin52_SPAdes_re-assembly_contigs.fa_assembly.RAST.CDS.1553 and bin52_SPAdes_re-assembly_contigs.fa_assembly.RAST.CDS.1553_mRNA

thiazole component of thiamine diphosphate biosynthesis I
1. cysteine:[ThiI sulfur-carrier protein]-L-cysteine sulfurtransferase desulfurase
   L-Cysteine + Sulfur-Carrier-Proteins-ThiI -> L-Alanine + C15812  (cytosol)
   Genes: bin52_SPAdes_re-assembly_contigs.fa_assembly.RAST.CDS.1314 and bin52_SPAdes_re-assembly_contigs.fa_assembly.RAST.CDS.1694_mRNA and bin52_SPAdes_re-assembly_contigs.fa_assembly.RAST.CDS.882_mRNA and bin52_SPAdes_re-assembly_contigs.fa_assembly.RAST.CDS.882 and bin52_SPAdes_re-assembly_contigs.fa_assembly.RAST.CDS.1694 and bin52_SPAdes_re-assembly_contigs.fa_assembly.RAST.CDS.1314_mRNA

aminopropanol phosphate biosynthesis II
1. L-2-amino-3-oxobutanoate decarboxylation (spontaneous)
   H+ + L-2-Amino-acetoacetate -> CO2 + Aminoacetone  (cytosol)

L-lysine degradation VII
1. RXN-8243
   H2O2 + 2-Oxo-6-aminocaproate -> H2O + CO2 + 5-Aminopentanoate  (cytosol)

Transport, Nuclear
1. CoA transporter
   CoA [extracellular space] -> CoA [cytosol]

superpathway of (Kdo)2-lipid A biosynthesis
1. D-arabinose-5-phosphate aldose-ketose-isomerase, EC 5.3.1.13
   D-Ribulose5-phosphate -> D-Arabinose5-phosphate  (cytosol)

Methionine Metabolism
1. L-Serine hydro-lyase (adding homocysteine), EC 4.2.1.22
   L-Serine + Homocysteine -> H2O + Cystathionine  (cytosol)

Valine, leucine, and isoleucine metabolism
1. 3-isopropylmalate dehydrogenase
   NAD + 2-Isopropylmalate -> NADH + CO2 + 4MOP  (cytosol)

L-lysine biosynthesis I
1. L-Aspartate-4-semialdehyde hydro-lyase (adding pyruvate and cyclizing), EC 4.2.1.52
   Pyruvate + L-Aspartate4-semialdehyde -> Dihydrodipicolinate + 2 H2O + H+  (cytosol)

Teichoic acid biosynthesis
1. trans-hexaprenyltranstransferase, EC 2.5.1.-, 2.5.1.30
   all-trans-Hexaprenyl diphosphate + Isopentenyldiphosphate -> PPi + H+ + all-trans-Heptaprenyl diphosphate  (cytosol)

Fatty Acid Metabolism
1. fatty acid synthase (n-C18:0)
   2 NADPH + 3 H+ + Malonyl-CoA + Palmitate -> H2O + 2 NADP + CoA + CO2 + ocdca  (cytosol)

Transport, Vacuolar
1. TYRt6, EC 2.A.3.1.-
   H+ [extracellular space] + L-Tyrosine [extracellular space] -> H+ [cytosol] + L-Tyrosine [cytosol]